# De Novo Triacylglycerol Biosynthesis TG(22:2(13Z,16Z)/22:5(4Z,7Z,10Z,13Z,16Z)/20:5(5Z,8Z,11Z,14Z,17Z)) (PW175368)

Organism: Rattus norvegicus
Category: Metabolic
Propagated by homology from PW026037

## Reactions among these elements
1. Dihydroxyacetone phosphate + NADH => Glycerol 3-phosphate + NAD; catalysed by Glycerol-3-phosphate dehydrogenase [NAD(+)], cytoplasmic
2. Docosadienoyl-CoA + Glycerol 3-phosphate => Coenzyme A + LysoPA(22:2(13Z,16Z)/0:0); catalysed by Glycerol-3-phosphate acyltransferase (Gpat2)
3. LysoPA(22:2(13Z,16Z)/0:0) + Osbondoyl-CoA => Coenzyme A + PA(22:2(13Z,16Z)/22:5(4Z,7Z,10Z,13Z,16Z)); catalysed by 1-Acyl-sn-glycerol-3-phosphate acyltransferase
4. PA(22:2(13Z,16Z)/22:5(4Z,7Z,10Z,13Z,16Z)) + Water => DG(22:2(13Z,16Z)/22:5(4Z,7Z,10Z,13Z,16Z)/0:0) + Phosphate; catalysed by Phosphatidate phosphatase
5. DG(22:2(13Z,16Z)/22:5(4Z,7Z,10Z,13Z,16Z)/0:0) + Eicosapentaenoyl-CoA => TG(22:2(13Z,16Z)/22:5(4Z,7Z,10Z,13Z,16Z)/20:5(5Z,8Z,11Z,14Z,17Z)) + Coenzyme A; catalysed by Diacylglycerol O-acyltransferase

## Proteins
Glycerol-3-phosphate dehydrogenase [NAD(+)], cytoplasmic (Gpd1, Q5I0F4)

## Metabolites
Coenzyme A; DG(22:2(13Z,16Z)/22:5(4Z,7Z,10Z,13Z,16Z)/0:0); Dihydroxyacetone phosphate; Docosadienoyl-CoA; Eicosapentaenoyl-CoA; Glycerol 3-phosphate; Hydrogen Ion; LysoPA(22:2(13Z,16Z)/0:0); NAD; NADH; Osbondoyl-CoA; PA(22:2(13Z,16Z)/22:5(4Z,7Z,10Z,13Z,16Z)); Phosphate; TG(22:2(13Z,16Z)/22:5(4Z,7Z,10Z,13Z,16Z)/20:5(5Z,8Z,11Z,14Z,17Z)); Water

## Description
A triglyceride (TG, triacylglycerol, TAG, or triacylglyceride) is an ester derived from glycerol and three fatty acids. Triglycerides are the main constituents of body fat in humans and other animals, as well as vegetable fat. They are also present in the blood to enable the bidirectional transference of adipose fat and blood glucose from the liver, and are a major component of human skin oils. (Wikipedia) De novo biosynthesis of triglycerides is also known as the phosphatidic acid pathway, and it is mainly associated with the liver and adipose tissue. All membrane-localized enzymes are coloured dark green in the image. First, dihydroxyacetone phosphate (or glycerone phosphate) from glycolysis is used by the cytosolic enzyme glycerol-3-phosphate dehydrogenase [NAD(+)] to synthesize sn-glycerol 3-phosphate. Second, the mitochondrial outer membrane enzyme glycerol-3-phosphate acyltransferase esterifies an acyl-group to the sn-1 position of sn-glycerol 3-phosphate to form 1-acyl-sn-glycerol 3-phosphate (lysophosphatidic acid or LPA). The next three steps are localized to the endoplasmic reticulum membrane. The enzyme 1-acyl-sn-glycerol-3-phosphate acyltransferase converts LPA into phosphatidic acid (1,2-diacyl-sn-glycerol 3-phosphate) by esterifying an acyl-group to the sn-2 position of the glycerol backbone. Next, magnesium-dependent phosphatidate phosphatase catalyzes the conversion of phosphatidic acid into diacylglycerol. Last, the enzyme diacylglycerol O-acyltransferase synthesizes triacylglycerol from diacylglycerol and a fatty acyl-CoA.